One subsystem of Gut microbiome atlas model msp_0905c, a genome-scale metabolic model of Treponema succinifaciens (metagenomic species pangenome msp_0905c): 12 reactions.
The model file names no subsystems; reactions are grouped by the subsystem or pathway that their identifiers have in BiGG, VMH, KEGG or MetaCyc, so a group may be only a fragment of its pathway.

reaction | equation | compartment | EC | gene rule | PMID
N6-Acetyl-LL-2,6-diaminoheptanedioate amidohydrolase | H2O + N-acetyl-LL-2,6-diaminopimelate → Acetate + LL-2,6-Diaminopimelate | cytosol | 3.5.1.47 | - | -
N-Succinyl-LL-2,6-diaminoheptanedioate amidohydrolase | H2O + N-Succinyl-L-2,6-diaminopimelate ⇌ Succinate + LL-2,6-Diaminopimelate | cytosol | 3.5.1.18 | - | -
LL-2,6-Diaminoheptanedioate 2-epimerase | LL-2,6-Diaminopimelate ⇌ meso-2,6-Diaminopimelate | cytosol | 5.1.1.7 | - | -
meso-2,6-Diaminoheptanedioate carboxy-lyase | H+ + meso-2,6-Diaminopimelate → CO2 + L-Lysine | cytosol | 4.1.1.20 | - | -
UDP-N-acetylmuramoyl-L-alanyl-D-glutamate:meso-2,6- | ATP + meso-2,6-Diaminopimelate + UDP-N-acetylmuramoyl-L-alanyl-D-glutamate → ADP + Phosphate + H+ + UDP-N-acetylmuramoyl-L-alanyl-D-gamma-glutamyl-meso-2-6-diaminopimelate | cytosol | 6.3.2.13 | - | -
UDP-N-acetylmuramoyl-L-alanyl-D-glutamyl-meso-2,6- | ATP + Ala-Ala + UDP-N-acetylmuramoyl-L-alanyl-D-gamma-glutamyl-meso-2-6-diaminopimelate → ADP + Phosphate + H+ + UDP-N-acetylmuramoyl-L-alanyl-D-glutamyl-6-carboxy-L-lysyl-D-alanyl- D-alanine | cytosol | 6.3.2.10, 6.3.2.15 | - | -
LL-2,6-diaminoheptanedioate:2-oxoglutarate aminotransferase | 2-Oxoglutarate + LL-2,6-Diaminopimelate → H2O + L-Glutamate + H+ + tetrahydrodipicolinate | cytosol | 2.6.1.83 | - | -
Acetyl-L,L-diaminopimelate aminotransferase | 2-Oxoglutarate + N-acetyl-LL-2,6-diaminopimelate ⇌ L-Glutamate + L-2-Acetamido-6-oxopimelate | cytosol | 2.6.1.- | - | -
N-Succinyl-L-2,6-diaminoheptanedioate:2-ocoglytarate | 2-Oxoglutarate + N-Succinyl-L-2,6-diaminopimelate ⇌ L-Glutamate + N-Succinyl-L-2-amino-6-oxopimelate | cytosol | 2.6.1.17 | - | -
Acetyl-CoA:L-2,3,4,5-tetrahydrodipicolinate N2-acetyltransferase | H2O + Acetyl-CoA + tetrahydrodipicolinate ⇌ CoA + L-2-Acetamido-6-oxopimelate | cytosol | 2.3.1.89 | - | -
2,3,4,5-Tetrahydrodipicolinate:NAD+ oxidoreductase | NAD + tetrahydrodipicolinate ⇌ NADH + H+ + Dihydrodipicolinate | cytosol | 1.3.1.26 | - | -
2,3,4,5-Tetrahydrodipicolinate:NADP+ oxidoreductase | NADP + tetrahydrodipicolinate ⇌ NADPH + H+ + Dihydrodipicolinate | cytosol | 1.3.1.26 | - | -

Subsystem: Lysine biosynthesis